Ubiquinone and other terpenoid-quinone biosynthesis in Escherichia coli PA24
Subsystem of AGORA2 Escherichia coli PA24, a genome-scale metabolic model of Escherichia coli PA24, version 2.01. It holds 27 reactions and 17 genes.

1. oxidoreductase (2OMMBOX), EC 1.14.13.-
   2-Octaprenyl-3-methyl-6-methoxy-1,4-benzoquinone + NADPH + O2 → H2O + NADP+ + 2-Octaprenyl-3-methyl-5-hydroxy-6-methoxy-1,4-benzoquinone  (cytosol)
   Genes: 1005499.3.759_16.peg

2. 3-demethylubiquinone-9 3-o-methyltransferase (DMQMT2), EC 2.1.1.64
   S-Adenosyl-L-methionine + 2-Octaprenyl-3-methyl-5-hydroxy-6-methoxy-1,4-benzoquinone ⇌ S-Adenosyl-L-homocysteine + Ubiquinone-8  (cytosol)
   Genes: 1005499.3.2864_11.peg or 1005499.3.2864_11.peg

3. S-adenosylmethione,2-demthylmenaquinone methyltransferase (menaquinone 7) (AMMQT72)
   S-Adenosyl-L-homocysteine + Menaquinol 7 + NADP+ → 2-Demethylmenaquinone 7 + S-Adenosyl-L-methionine + NADPH  (cytosol)

4. 1,4-dihydroxy-2-naphthoate polyprenyltransferase (DHNAOT7), EC 2.5.1.74
   2-Demethylmenaquinone 7 + CO2 + NADH + Diphosphate → 1,4-Dihydroxy-2-naphthoate + all-trans-Heptaprenyl diphosphate + NAD+  (cytosol)

5. 1,4-dihydroxy-2-naphthoate octaprenyltransferase (DHNAOT)
   1,4-Dihydroxy-2-naphthoate + all-trans-Octaprenyl diphosphate → 2-Demethylmenaquinone 8 + CO2 + H+ + Diphosphate  (cytosol)
   Genes: 1005499.3.4653.peg

6. S-adenosylmethione:2-demthylmenaquinone methyltransferase (menaquinone 8) (AMMQT8r)
   2-Demethylmenaquinone 8 + S-Adenosyl-L-methionine ⇌ S-Adenosyl-L-homocysteine + H+ + Menaquinone 8  (cytosol)
   Genes: 1005499.3.4550.peg

7. 1,4-dihydroxy-2-naphthoate octaprenyltransferase (DHNAOT4), EC 2.5.1.74
   1,4-Dihydroxy-2-naphthoate + H+ + all-trans-Octaprenyl diphosphate → 2-Demethylmenaquinol 8 + CO2 + Diphosphate  (cytosol)

8. S-adenosylmethione:2-demthylmenaquinole methyltransferase (menaquinone 8) (AMMQLT8), EC 2.1.1.163
   2-Demethylmenaquinol 8 + S-Adenosyl-L-methionine → S-Adenosyl-L-homocysteine + H+ + Menaquinol 8  (cytosol)

9. 3-Dimethylubiquinonol 3-methyltransferase (DMQMT), EC 2.1.1.64
   2-Octaprenyl-3-methyl-5-hydroxy-6-methoxy-1,4-benzoquinol + S-Adenosyl-L-methionine → S-Adenosyl-L-homocysteine + H+ + Ubiquinol-8  (cytosol)

10. 2-octaprenyl-6-hydroxyphenol methylase (OHPHM), EC 2.1.1.222, 2.1.1.64
   2-Octaprenyl-6-hydroxyphenol + S-Adenosyl-L-methionine → 2-Octaprenyl-6-methoxyphenol + S-Adenosyl-L-homocysteine + H+  (cytosol)
   Genes: 1005499.3.2864_11.peg or 1005499.3.2864_11.peg

11. 2-octaprenyl-6-methoxyphenol hydroxylase (2OMPHH), EC 1.14.13.-
   2-Octaprenyl-6-methoxyphenol + O2 → 2-Octaprenyl-6-methoxy-1,4-benzoquinone + H2O  (cytosol)
   Genes: 1005499.3.3541.peg

12. 2-octaprenyl-6-methoxyphenol hydroxylase (anaerobic) (OMPHHX3), EC 1.14.13.-
   2-Octaprenyl-6-methoxyphenol + 2 ATP + 3 H2O + NAD+ → 2-Octaprenyl-6-methoxy-1,4-benzoquinol + 2 ADP + 3 H+ + NADH + 2 phosphate  (cytosol)

13. 2-Octaprenyl-6-methoxy-benzoquinol methylase (OMBZLM), EC 2.1.1.201
   2-Octaprenyl-6-methoxy-1,4-benzoquinol + S-Adenosyl-L-methionine → 2-Octaprenyl-3-methyl-6-methoxy- 1,4-benzoquinol + S-Adenosyl-L-homocysteine + H+  (cytosol)

14. 2-Octaprenyl-3-methyl-6-methoxy-1,4-benzoquinol hydroxylase (anaerobic) (OMMBLHX3), EC 1.14.13.-
   2-Octaprenyl-3-methyl-6-methoxy- 1,4-benzoquinol + 2 ATP + 3 H2O + NAD+ → 2-Octaprenyl-3-methyl-5-hydroxy-6-methoxy-1,4-benzoquinol + 2 ADP + 3 H+ + NADH + 2 phosphate  (cytosol)

15. Chorismate pyruvate lyase (CHRPL), EC 4.1.3.40
   chorismate → 4-hydroxybenzoate + Pyruvate  (cytosol)
   Genes: 1005499.3.4763_1.peg

16. Hydroxybenzoate octaprenyltransferase (HBZOPT), EC 2.5.1.39
   4-hydroxybenzoate + all-trans-Octaprenyl diphosphate → 3-Octaprenyl-4-hydroxybenzoate + Diphosphate  (cytosol)
   Genes: 1005499.3.4764_4.peg

17. Octaprenyl-hydroxybenzoate decarboxylase (OPHBDC), EC 4.1.1.-
   3-Octaprenyl-4-hydroxybenzoate + H+ → 2-Octaprenylphenol + CO2  (cytosol)
   Genes: 1005499.3.4558_6.peg

18. 2-Octaprenylphenol hydroxylase (anaerobic) (OPHHX3)
   2-Octaprenylphenol + 2 ATP + 3 H2O + NAD+ → 2-Octaprenyl-6-hydroxyphenol + 2 ADP + 3 H+ + NADH + 2 phosphate  (cytosol)

19. 2 succinyl 6 hydroxy 2 4 cyclohexadiene 1 carboxylate synthase (2S6HCC), EC 4.2.99.20, 2.2.1.9
   2-Oxoglutarate + H+ + Isochorismate ⇌ 2-Succinyl-6-hydroxy-2,4-cyclohexadiene-1-carboxylate + CO2 + Pyruvate  (cytosol)

20. O-succinylbenzoate-CoA synthase (SUCBZS), EC 4.2.1.-
   2-Succinyl-6-hydroxy-2,4-cyclohexadiene-1-carboxylate → H2O + o-Succinylbenzoate  (cytosol)
   Genes: 1005499.3.2898.peg

21. o-succinylbenzoate-CoA ligase (SUCBZL), EC 6.2.1.26
   ATP + CoA + o-Succinylbenzoate → AMP + Diphosphate + O-Succinylbenzoyl-CoA  (cytosol)
   Genes: 1005499.3.2897.peg

22. 1,4-dihydroxy-2-naphthoyl-CoA synthase (DHNAS)
   H+ + O-Succinylbenzoyl-CoA → 1,4-Dihydroxy-2-naphthoyl-CoA + H2O  (cytosol)
   Genes: ECPA24_RS10970

23. 1,4-dihydroxy-2-naphthoyl-CoA hydrolase (NCOAH)
   1,4-Dihydroxy-2-naphthoyl-CoA + H2O → CoA + 1,4-Dihydroxy-2-naphthoate + H+  (cytosol)
   Genes: 1005499.3.2144.peg

24. naphthoate synthase (NPHS), EC 4.1.3.36
   O-Succinylbenzoyl-CoA → CoA + 1,4-Dihydroxy-2-naphthoate  (cytosol)
   Genes: 1005499.3.2899.peg

25. isochorismate synthase (ICHORS), EC 5.4.99.6
   chorismate ⇌ Isochorismate  (cytosol)
   Genes: 1005499.3.685.peg or 1005499.3.2902.peg

26. 2-succinyl-5-enolpyruvyl-6-hydroxy-3-cyclohexene-1-carboxylic-acid synthase (SEPHCHS), EC 2.2.1.9
   2-Oxoglutarate + H+ + Isochorismate → 2-Succinyl-5-enolpyruvyl-6-hydroxy-3-cyclohexene-1-carboxylate + CO2  (cytosol)
   Genes: 1005499.3.2901.peg

27. 2-succinyl-6-hydroxy-2,4-cyclohexadiene-1-carboxylate synthase (SHCHCS3), EC 4.2.99.20
   2-Succinyl-5-enolpyruvyl-6-hydroxy-3-cyclohexene-1-carboxylate → 2-Succinyl-6-hydroxy-2,4-cyclohexadiene-1-carboxylate + Pyruvate  (cytosol)
   Genes: 1005499.3.2900.peg

Genes: 1005499.3.759_16.peg, 1005499.3.3541.peg, 1005499.3.4550.peg, 1005499.3.4763_1.peg, 1005499.3.4653.peg, ECPA24_RS10970, 1005499.3.2864_11.peg, 1005499.3.4764_4.peg, 1005499.3.685.peg, 1005499.3.2902.peg, 1005499.3.2144.peg, 1005499.3.2899.peg, 1005499.3.4558_6.peg, 1005499.3.2901.peg, 1005499.3.2900.peg, 1005499.3.2897.peg, 1005499.3.2898.peg